RAW264_7 copy (mabouelkheirdepauw/testxml): Fatty acid activation
Organism: Mus musculus
13 reactions and 7 genes.

1. FACOAL140i
   ATP + Coenzyme A + tetradecanoate (n-C14:0) => AMP + Diphosphate + Tetradecanoyl-CoA (n-C14:0CoA)  (cytoplasm)
   Genes: Acsl3

2. FACOAL160i
   ATP + Coenzyme A + Hexadecanoate (n-C16:0) => AMP + Palmitoyl-CoA (n-C16:0CoA) + Diphosphate  (cytoplasm)
   Genes: (Acsl3) or (S0001) or (Acsl5) or (S0001) or (Acsl1) or (Acsl3)

3. Fatty acid  CoA ligase  hexadecenoate (FACOAL161)
   ATP + Coenzyme A + Hexadecenoate (n-C16:1) <=> AMP + Hexadecenoyl-CoA (n-C16:1CoA) + Diphosphate  (cytoplasm)
   Genes: Acsl1

4. FACOAL180i
   ATP + Coenzyme A + octadecanoate (n-C18:0) => AMP + Diphosphate + Stearoyl-CoA (n-C18:0CoA)  (cytoplasm)
   Genes: (S0001) or (Acsl3) or (Acsl5) or (Acsl3) or (Acsl1) or (S0001)

5. Fatty-acid--CoA ligase (FACOAL1812)
   ATP + Coenzyme A + vaccenic acid <=> AMP + Diphosphate + vaccenyl coenzyme A  (cytoplasm)
   Genes: Acsl1

6. Fatty-acid--CoA ligase (FACOAL1813)
   ATP + Coenzyme A + elaidic acid <=> AMP + trans-Octadec-2-enoyl-CoA + Diphosphate  (cytoplasm)
   Genes: Acsl1

7. FACOAL181i
   ATP + Coenzyme A + octadecenoate (n-C18:1) => AMP + Octadecenoyl-CoA (n-C18:1CoA) + Diphosphate  (cytoplasm)
   Genes: (Acsl1) or (Acsl3) or (Acsl3)

8. Fatty-acid--CoA ligase (FACOAL1822)
   ATP + Coenzyme A + linoelaidic acid (all trans C18:2) <=> AMP + linoelaidyl coenzyme A + Diphosphate  (cytoplasm)
   Genes: Acsl1

9. Fatty-acid--CoA ligase (FACOAL204), EC 6.2.1.15
   arachidonic acid + ATP + Coenzyme A <=> AMP + C20:4-CoA + Diphosphate  (cytoplasm)
   Genes: Acsl1

10. FACOAL204i
   arachidonic acid + ATP + Coenzyme A => AMP + C20:4-CoA + Diphosphate  (cytoplasm)
   Genes: (S0001) or (Acsl3) or (Acsl3) or (Acsl1) or (S0001) or (Acsl4) or (Acsl4)

11. Fatty-acid--CoA ligase (FACOAL226)
   ATP + Coenzyme A + cervonic acid; C22:6 n-3 <=> AMP + cervonyl coenzyme A + Diphosphate  (cytoplasm)
   Genes: Acsl1

12. FACOAL226i
   ATP + Coenzyme A + cervonic acid; C22:6 n-3 => AMP + cervonyl coenzyme A + Diphosphate  (cytoplasm)

13. Beta oxidation  fatty acid (FAOXC161802m)
   4 Coenzyme A + 3 Flavin adenine dinucleotide oxidized + 4 H2O + trans-Hexadec-2-enoyl-CoA + 4 Nicotinamide adenine dinucleotide => 4 Acetyl-CoA + 3 Flavin adenine dinucleotide reduced + 4 H+ + 4 Nicotinamide adenine dinucleotide - reduced + Octanoyl-CoA (n-C8:0CoA)  (mitochondrion)
   Genes: (Acadm) or (Acads)

Genes: Acsl3, S0001, Acsl5, Acsl1, Acsl4, Acadm, Acads